D-galactose degradation I (Leloir pathway) in Phenylobacterium zucineum
Subsystem of Phenylobacterium-zucineum (paromita98/RECONSTRUCTION-OF-GENOME-SCALE-METABOLIC-MODEL), a genome-scale metabolic model of Phenylobacterium zucineum. It holds 10 reactions and 1 gene.

1. UDPglucose 4-epimerase, EC 5.1.3.2
   UDP-glucose ⇌ UDP-galactose  (cytosol)
   Genes: NC_011144_1_2314183_2313191

2. UDP-N-acetyl-D-glucosamine 4-epimerase, EC 5.1.3.2
   UDP-N-acetylglucosamine ⇌ UDP-N-acetyl-D-galactosamine  (cytosol)
   Genes: NC_011144_1_2314183_2313191

3. alpha-D-Glucose 1-phosphate 1,6-phosphomutase, EC 5.4.2.2, 2.7.5.1
   Glucose-1-phosphate ⇌ D-glucose-6-phosphate  (cytosol)

4. D-Ribose 1,5-phosphomutase, EC 5.4.2.2, 2.7.5.1
   Ribose 1-phosphate ⇌ ribose-5-phosphate  (cytosol)

5. D-glucose 1-epimerase, EC 5.1.3.3
   D-Glucose ⇌ beta-D-Glucose  (cytosol)

6. dTDPglucose 4-epimerase, EC 5.1.3.2
   dTDPglucose ⇌ dTDP-galactose  (cytosol)
   Genes: NC_011144_1_2314183_2313191

7. alpha-D-Hexose 1-phosphate 1,6-phosphomutase, EC 5.4.2.2, 2.7.5.1
   alpha-D-Hexose 1-phosphate ⇌ alpha-D-Hexose 6-phosphate  (cytosol)

8. aldose-1-epimerase, EC 5.1.3.3
   beta D-Galactose ⇌ Galactose  (cytosol)

9. alpha-D-glucose 1,6-phosphomutase, EC 5.4.2.2, 2.7.5.1
   Glucose-1-phosphate ⇌ beta-D-Glucose 6-phosphate  (cytosol)

10. D-Ribose 1,5-phosphomutase, EC 5.4.2.2, 2.7.5.1
   Ribose 1-phosphate ⇌ alpha-D-Ribose 5-phosphate  (cytosol)